Pathway: Biosynthesis of cofactors - Clostridium neonatale
KEGG pathway cnn01240
Organism: Clostridium neonatale (Prokaryotes > Bacteria > Clostridia > Clostridium)
The steps and any description are KEGG's general ones. This genome's genes are matched to them by orthology.
Class: Pathway map

De novo pyrimidine biosynthesis, glutamine (+ PRPP) => UMP (module M00051, complete in this genome)
1. L-Glutamine => Carbamoyl phosphate. 2 ATP + L-Glutamine + HCO3- + H2O <=> 2 ADP + Orthophosphate + L-Glutamate + Carbamoyl phosphate (R00575, EC 6.3.5.5). Catalysed by carbamoyl-phosphate synthase large subunit: CNEO_3842; carbamoyl-phosphate synthase small subunit: carA (CNEO_0053).
2. Carbamoyl phosphate => N-Carbamoyl-L-aspartate. Carbamoyl phosphate + L-Aspartate <=> Orthophosphate + N-Carbamoyl-L-aspartate (R01397, EC 2.1.3.2). Catalysed by aspartate carbamoyltransferase catalytic subunit: pyrB (CNEO_3537); aspartate carbamoyltransferase regulatory subunit: pyrI (CNEO_3536).
3. N-Carbamoyl-L-aspartate => (S)-Dihydroorotate. (S)-Dihydroorotate + H2O <=> N-Carbamoyl-L-aspartate (R01993, EC 3.5.2.3). Catalysed by dihydroorotase: pyrC (CNEO_3535).
4. (S)-Dihydroorotate => Orotate. (S)-Dihydroorotate + NAD+ <=> Orotate + H+ + NADH (R01869, EC 1.3.1.14). Catalysed by dihydroorotate dehydrogenase electron transfer subunit: pyrK (CNEO_3533); dihydroorotate dehydrogenase (NAD+) catalytic subunit: pyrD (CNEO_3531).
5. Orotate + 5-Phospho-alpha-D-ribose 1-diphosphate => Orotidine 5'-phosphate. Orotidine 5'-phosphate + Diphosphate <=> Orotate + 5-Phospho-alpha-D-ribose 1-diphosphate (R01870, EC 2.4.2.10). Catalysed by orotate phosphoribosyltransferase: pyrE (CNEO_3530).
6. Orotidine 5'-phosphate => UMP. Orotidine 5'-phosphate <=> UMP + CO2 (R00965, EC 4.1.1.23). Catalysed by orotidine-5'-phosphate decarboxylase: pyrF (CNEO_3534).

Pyrimidine ribonucleotide biosynthesis, UMP => UDP/UTP,CDP/CTP (module M00052, complete in this genome)
1. UMP <=> UDP. ATP + UMP <=> ADP + UDP (R00158, EC 2.7.4.22). Catalysed by uridylate kinase: pyrH (CNEO_3332).
2. UDP <=> UTP. ATP + UDP <=> ADP + UTP (R00156, EC 2.7.4.6). Catalysed by nucleoside-diphosphate kinase: ndk (CNEO_1662), ndk (CNEO_3737).
3. UTP => CTP. ATP + UTP + Ammonia <=> ADP + Orthophosphate + CTP (R00571, EC 6.3.4.2). Catalysed by CTP synthase: pyrG (CNEO_0534). Alternatively: ATP + UTP + L-Glutamine + H2O <=> ADP + Orthophosphate + CTP + L-Glutamate (R00573, EC 6.3.4.2). Catalysed by CTP synthase: pyrG.
4. CTP <=> CDP. ATP + CDP <=> ADP + CTP (R00570, EC 2.7.4.6). Catalysed by nucleoside-diphosphate kinase: ndk.

Pantothenate biosynthesis, valine/L-aspartate => pantothenate (module M00119, complete in this genome)
1. L-Valine <=> 3-Methyl-2-oxobutanoic acid. L-Valine + 2-Oxoglutarate <=> 3-Methyl-2-oxobutanoic acid + L-Glutamate (R01214, EC 2.6.1.42). Catalysed by branched-chain amino acid aminotransferase: ilvE (CNEO_3484), CNEO_3890.
2. 3-Methyl-2-oxobutanoic acid => 2-Dehydropantoate. 5,10-Methylenetetrahydrofolate + 3-Methyl-2-oxobutanoic acid + H2O <=> Tetrahydrofolate + 2-Dehydropantoate (R01226, EC 2.1.2.11). Catalysed by 3-methyl-2-oxobutanoate hydroxymethyltransferase: panB (CNEO_2539).
3. 2-Dehydropantoate => (R)-Pantoate. (R)-Pantoate + NADP+ <=> 2-Dehydropantoate + NADPH + H+ (R02472, EC 1.1.1.169). Catalysed by 2-dehydropantoate 2-reductase: CNEO_2597.
4. New starting compound: L-Aspartate => beta-Alanine. L-Aspartate <=> beta-Alanine + CO2 (R00489, EC 4.1.1.11). Catalysed by aspartate 1-decarboxylase: panD (CNEO_2537).
5. (R)-Pantoate + beta-Alanine => Pantothenate. ATP + (R)-Pantoate + beta-Alanine <=> AMP + Diphosphate + Pantothenate (R02473, EC 6.3.2.1). Catalysed by pantoate--beta-alanine ligase: panC (CNEO_2538).

Coenzyme A biosynthesis, pantothenate => CoA (module M00120, complete in this genome)
1. Pantothenate => D-4'-Phosphopantothenate. ATP + Pantothenate <=> ADP + D-4'-Phosphopantothenate (R03018, EC 2.7.1.33). Catalysed by type III pantothenate kinase: coaX (CNEO_0157).
2. D-4'-Phosphopantothenate => (R)-4'-Phosphopantothenoyl-L-cysteine. CTP + D-4'-Phosphopantothenate + L-Cysteine <=> CMP + Diphosphate + (R)-4'-Phosphopantothenoyl-L-cysteine (R04231, EC 6.3.2.5). Catalysed by phosphopantothenoylcysteine decarboxylase / phosphopantothenate---cysteine ligase: coaBC (CNEO_3383).
3. (R)-4'-Phosphopantothenoyl-L-cysteine => Pantetheine 4'-phosphate. (R)-4'-Phosphopantothenoyl-L-cysteine <=> Pantetheine 4'-phosphate + CO2 (R03269, EC 4.1.1.36). Catalysed by phosphopantothenoylcysteine decarboxylase / phosphopantothenate---cysteine ligase: coaBC.
4. Pantetheine 4'-phosphate => Dephospho-CoA. ATP + Pantetheine 4'-phosphate <=> Diphosphate + Dephospho-CoA (R03035, EC 2.7.7.3). Catalysed by pantetheine-phosphate adenylyltransferase: coaD (CNEO_3366).
5. Dephospho-CoA => CoA. ATP + Dephospho-CoA <=> ADP + CoA (R00130, EC 2.7.1.24). Catalysed by dephospho-CoA kinase: coaE (CNEO_3694).

Adenine ribonucleotide biosynthesis, IMP => ADP,ATP (module M00049, complete in this genome)
1. IMP => N6-(1,2-Dicarboxyethyl)-AMP. GTP + IMP + L-Aspartate <=> GDP + Orthophosphate + N6-(1,2-Dicarboxyethyl)-AMP (R01135, EC 6.3.4.4). Catalysed by adenylosuccinate synthase: purA (CNEO_4729).
2. N6-(1,2-Dicarboxyethyl)-AMP => AMP. N6-(1,2-Dicarboxyethyl)-AMP <=> Fumarate + AMP (R01083, EC 4.3.2.2). Catalysed by adenylosuccinate lyase: purB (CNEO_3299).
3. AMP => ADP. ATP + AMP <=> 2 ADP (R00127, EC 2.7.4.3). Catalysed by adenylate kinase: adk (CNEO_0238).
4. ADP => ATP. ATP + NDP <=> ADP + Nucleoside triphosphate (R00331, EC 2.7.4.6). Catalysed by nucleoside-diphosphate kinase: ndk.

Cobalamin biosynthesis, anaerobic, uroporphyrinogen III => sirohydrochlorin => cobyrinate a,c-diamide (module M00924, partly present)
1. Uroporphyrinogen III => Precorrin 2. Reaction R03194. No gene is listed for this step.
2. Precorrin 2 => Sirohydrochlorin. Precorrin 2 + NAD+ <=> Sirohydrochlorin + NADH + H+ (R03947, EC 1.3.1.76). Catalysed by precorrin-2 dehydrogenase: CNEO_1769.
3. Sirohydrochlorin => Cobalt-sirohydrochlorin. Sirohydrochlorin + Cobalt ion <=> Cobalt-sirohydrochlorin + 2 H+ (R05807, EC 4.99.1.3). Catalysed by sirohydrochlorin cobaltochelatase: cbiK (CNEO_1726).
4. Cobalt-sirohydrochlorin => Cobalt-factor III. Cobalt-sirohydrochlorin + S-Adenosyl-L-methionine <=> Cobalt-factor III + S-Adenosyl-L-homocysteine (R05808, EC 2.1.1.151). Catalysed by precorrin-2/cobalt-factor-2 C20-methyltransferase: cbiL (CNEO_1733).
5. Cobalt-factor III => Cobalt-precorrin 4. S-Adenosyl-L-methionine + Cobalt-factor III + Reduced acceptor <=> S-Adenosyl-L-homocysteine + Cobalt-precorrin 4 + Acceptor (R11580, EC 2.1.1.272). Catalysed by precorrin-3B C17-methyltransferase / cobalt-factor III methyltransferase: cbiH (CNEO_1737).
6. Cobalt-precorrin 4 => Cobalt-precorrin 5A. Cobalt-precorrin 4 + S-Adenosyl-L-methionine <=> Cobalt-precorrin 5A + S-Adenosyl-L-homocysteine (R05810, EC 2.1.1.271). Catalysed by precorrin-4/cobalt-precorrin-4 C11-methyltransferase: cbiF (CNEO_1734).
7. Cobalt-precorrin 5A => Cobalt-precorrin 5B. Cobalt-precorrin 5A + H2O <=> Cobalt-precorrin 5B + Acetaldehyde (R07772, EC 3.7.1.12). Catalysed by cobalt-precorrin 5A hydrolase: cbiG (CNEO_1735).
8. Cobalt-precorrin 5B => Cobalt-precorrin 6. Cobalt-precorrin 5B + S-Adenosyl-L-methionine <=> Cobalt-precorrin 6 + S-Adenosyl-L-homocysteine (R07773, EC 2.1.1.195). Catalysed by cobalt-precorrin-5B (C1)-methyltransferase: cbiD (CNEO_1729).
9. Cobalt-precorrin 6 => Cobalt-dihydro-precorrin 6. Cobalt-precorrin 6 + NADH + H+ <=> Cobalt-dihydro-precorrin 6 + NAD+ (R05812, EC 1.3.1.106). Catalysed by precorrin-6A/cobalt-precorrin-6A reductase: cbiJ (CNEO_1738).
10. Cobalt-dihydro-precorrin 6 => Cobalt-precorrin 7. Cobalt-dihydro-precorrin 6 + S-Adenosyl-L-methionine <=> Cobalt-precorrin 7 + S-Adenosyl-L-homocysteine + CO2 (R07774, EC 2.1.1.196). Catalysed by cobalt-precorrin-6B (C15)-methyltransferase: cbiT (CNEO_1732).
11. Cobalt-precorrin 7 => Cobalt-precorrin 8. Cobalt-precorrin 7 + S-Adenosyl-L-methionine <=> Cobalt-precorrin 8 + S-Adenosyl-L-homocysteine (R07775, EC 2.1.1.289). Catalysed by cobalt-precorrin-7 (C5)-methyltransferase: cbiE (CNEO_1730).
12. Cobalt-precorrin 8 <=> Cobyrinate (R05814, EC 5.4.99.60). Catalysed by precorrin-8X/cobalt-precorrin-8 methylmutase: cbiC (CNEO_1728).
13. Cobyrinate => Cob(II)yrinate a,c diamide. Cobyrinate + 2 L-Glutamine + 2 ATP + 2 H2O <=> Cob(II)yrinate a,c diamide + 2 L-Glutamate + 2 ADP + 2 Orthophosphate (R05815, EC 6.3.5.11). Catalysed by cobyrinic acid a,c-diamide synthase: cbiA (CNEO_1727).

Cobalamin biosynthesis, cobyrinate a,c-diamide => cobalamin (module M00122, partly present)
1. Cob(II)yrinate a,c diamide => Adenosyl cobyrinate a,c diamide. 2 ATP + 2 Cob(II)yrinate a,c diamide + [Reduced NADPH---hemoprotein reductase] <=> 2 Triphosphate + 2 Adenosyl cobyrinate a,c diamide + [Oxidized NADPH---hemoprotein reductase] (R12184, EC 2.5.1.17). Catalysed by cob(I)alamin adenosyltransferase: btuR (CNEO_1740).
2. Adenosyl cobyrinate a,c diamide => Adenosyl cobyrinate hexaamide. Reaction R05225. No gene is listed for this step.
3. Adenosyl cobyrinate hexaamide => Adenosyl cobinamide. ATP + Adenosyl cobyrinate hexaamide + (R)-1-Aminopropan-2-ol <=> ADP + Orthophosphate + Adenosyl cobinamide (R07302, EC 6.3.1.10). Catalysed by adenosylcobinamide-phosphate synthase: cbiB (CNEO_1745).
4. Adenosyl cobinamide => Adenosyl cobinamide phosphate. Adenosyl cobinamide + ATP <=> Adenosyl cobinamide phosphate + ADP (R05221, EC 2.7.1.156). Catalysed by adenosylcobinamide kinase / adenosylcobinamide-phosphate guanylyltransferase: CNEO_1741. Alternatively: Adenosyl cobinamide + GTP <=> Adenosyl cobinamide phosphate + GDP (R06558, EC 2.7.1.156). Catalysed by adenosylcobinamide kinase / adenosylcobinamide-phosphate guanylyltransferase: CNEO_1741.
- Alternative to steps 3-4: Adenosyl cobyrinate hexaamide => Adenosyl cobinamide phosphate. Adenosyl cobyrinate hexaamide + D-1-Aminopropan-2-ol O-phosphate + ATP <=> Adenosyl cobinamide phosphate + ADP + Orthophosphate (R06529, EC 6.3.1.10). Catalysed by adenosylcobinamide-phosphate synthase: cbiB.
5. Adenosyl cobinamide phosphate => Adenosine-GDP-cobinamide. Adenosyl cobinamide phosphate + GTP <=> Adenosine-GDP-cobinamide + Diphosphate (R05222, EC 2.7.7.62). Catalysed by adenosylcobinamide kinase / adenosylcobinamide-phosphate guanylyltransferase: CNEO_1741.
6. New starting compound: Dimethylbenzimidazole => N1-(5-Phospho-alpha-D-ribosyl)-5,6-dimethylbenzimidazole. Nicotinate D-ribonucleotide + Dimethylbenzimidazole <=> Nicotinate + N1-(5-Phospho-alpha-D-ribosyl)-5,6-dimethylbenzimidazole + H+ (R04148, EC 2.4.2.21). Catalysed by nicotinate-nucleotide--dimethylbenzimidazole phosphoribosyltransferase: cobT (CNEO_1739).
7. N1-(5-Phospho-alpha-D-ribosyl)-5,6-dimethylbenzimidazole => alpha-Ribazole. N1-(5-Phospho-alpha-D-ribosyl)-5,6-dimethylbenzimidazole + H2O <=> alpha-Ribazole + Orthophosphate (R04594, EC 3.1.3.73). Catalysed by alpha-ribazole phosphatase: cobC (CNEO_1744).
8. Adenosine-GDP-cobinamide + alpha-Ribazole => Cobamide coenzyme. Cobamide coenzyme + GMP <=> Adenosine-GDP-cobinamide + alpha-Ribazole (R05223, EC 2.7.8.26). Catalysed by adenosylcobinamide-GDP ribazoletransferase: cobS (CNEO_1742).

Riboflavin biosynthesis, plants and bacteria, GTP => riboflavin/FMN/FAD (module M00125, partly present)
1. GTP => 2,5-Diamino-6-(5-phospho-D-ribosylamino)pyrimidin-4(3H)-one. GTP + 4 H2O <=> Formate + 2,5-Diamino-6-(5-phospho-D-ribosylamino)pyrimidin-4(3H)-one + 2 Orthophosphate (R00425, EC 3.5.4.25). Catalysed by 3,4-dihydroxy 2-butanone 4-phosphate synthase / GTP cyclohydrolase II: ribAB (CNEO_3293).
2. 2,5-Diamino-6-(5-phospho-D-ribosylamino)pyrimidin-4(3H)-one => 5-Amino-6-(5'-phosphoribosylamino)uracil. 2,5-Diamino-6-(5-phospho-D-ribosylamino)pyrimidin-4(3H)-one + H2O <=> 5-Amino-6-(5'-phosphoribosylamino)uracil + Ammonia (R03459, EC 3.5.4.26). Catalysed by diaminohydroxyphosphoribosylaminopyrimidine deaminase / 5-amino-6-(5-phosphoribosylamino)uracil reductase: ribD (CNEO_3295).
3. 5-Amino-6-(5'-phosphoribosylamino)uracil => 5-Amino-6-(5'-phospho-D-ribitylamino)uracil. 5-Amino-6-(5'-phospho-D-ribitylamino)uracil + NADP+ <=> 5-Amino-6-(5'-phosphoribosylamino)uracil + NADPH + H+ (R03458, EC 1.1.1.193). Catalysed by diaminohydroxyphosphoribosylaminopyrimidine deaminase / 5-amino-6-(5-phosphoribosylamino)uracil reductase: ribD.
4. 5-Amino-6-(5'-phospho-D-ribitylamino)uracil => 5-Amino-6-(1-D-ribitylamino)uracil. Reaction R07280. No gene is listed for this step.
5. New starting compound: D-Ribulose 5-phosphate => L-3,4-Dihydroxybutan-2-one 4-phosphate. D-Ribulose 5-phosphate <=> L-3,4-Dihydroxybutan-2-one 4-phosphate + Formate (R07281, EC 4.1.99.12). Catalysed by 3,4-dihydroxy 2-butanone 4-phosphate synthase / GTP cyclohydrolase II: ribAB.
6. 5-Amino-6-(1-D-ribitylamino)uracil + L-3,4-Dihydroxybutan-2-one 4-phosphate => 6,7-Dimethyl-8-(D-ribityl)lumazine. 5-Amino-6-(1-D-ribitylamino)uracil + L-3,4-Dihydroxybutan-2-one 4-phosphate <=> 6,7-Dimethyl-8-(D-ribityl)lumazine + 2 H2O + Orthophosphate (R04457, EC 2.5.1.78). Catalysed by 6,7-dimethyl-8-ribityllumazine synthase: ribH (CNEO_3292).
7. 6,7-Dimethyl-8-(D-ribityl)lumazine => Riboflavin. 2 6,7-Dimethyl-8-(D-ribityl)lumazine <=> Riboflavin + 5-Amino-6-(1-D-ribitylamino)uracil (R00066, EC 2.5.1.9). Catalysed by riboflavin synthase: ribE (CNEO_3294).
8. Riboflavin => FMN. ATP + Riboflavin <=> ADP + FMN (R00549, EC 2.7.1.26). Catalysed by riboflavin kinase / FMN adenylyltransferase: ribC (CNEO_3314).
9. FMN => FAD. ATP + FMN <=> Diphosphate + FAD (R00161, EC 2.7.7.2). Catalysed by riboflavin kinase / FMN adenylyltransferase: ribC.

Thiamine biosynthesis, prokaryotes, AIR (+ DXP/tyrosine) => TMP/TPP (module M00127, partly present)
1. Sulfur-carrier protein => Adenylyl-[sulfur-carrier protein]. Reaction R07459. No gene is listed for this step.
2. Adenylyl-[sulfur-carrier protein] => Thiocarboxy-[sulfur-carrier protein]. [Enzyme]-S-sulfanylcysteine + Adenylyl-[sulfur-carrier protein] + Reduced acceptor <=> AMP + Thiocarboxy-[sulfur-carrier protein] + [Enzyme]-cysteine + Acceptor (R07461, EC 2.8.1.4). Catalysed by tRNA uracil 4-sulfurtransferase: thiI (CNEO_1787).
3. New starting compound: L-Tyrosine => Iminoglycine. L-Tyrosine + S-Adenosyl-L-methionine + Reduced acceptor <=> Iminoglycine + 4-Cresol + 5'-Deoxyadenosine + L-Methionine + Acceptor (R10246, EC 4.1.99.19). Catalysed by 2-iminoacetate synthase: thiH (CNEO_2029), CNEO_3982.
4. 1-Deoxy-D-xylulose 5-phosphate + Iminoglycine + Thiocarboxy-[sulfur-carrier protein] => 2-[(2R,5Z)-2-Carboxy-4-methylthiazol-5(2H)-ylidene]ethyl phosphate. 1-Deoxy-D-xylulose 5-phosphate + Iminoglycine + Thiocarboxy-[sulfur-carrier protein] <=> 2-[(2R,5Z)-2-Carboxy-4-methylthiazol-5(2H)-ylidene]ethyl phosphate + Sulfur-carrier protein + 2 H2O (R10247, EC 2.8.1.10). Catalysed by thiazole synthase: thiG (CNEO_2030).
5. 2-[(2R,5Z)-2-Carboxy-4-methylthiazol-5(2H)-ylidene]ethyl phosphate => 2-(2-Carboxy-4-methylthiazol-5-yl)ethyl phosphate. Reaction R09977. No gene is listed for this step.
6. New starting compound: Aminoimidazole ribotide => 4-Amino-2-methyl-5-(phosphooxymethyl)pyrimidine. Aminoimidazole ribotide + S-Adenosyl-L-methionine <=> 4-Amino-2-methyl-5-(phosphooxymethyl)pyrimidine + 5'-Deoxyadenosine + L-Methionine + Formate + CO (R03472, EC 4.1.99.17). Catalysed by phosphomethylpyrimidine synthase: thiC (CNEO_4050).
7. 4-Amino-2-methyl-5-(phosphooxymethyl)pyrimidine => 4-Amino-5-hydroxymethyl-2-methylpyrimidine diphosphate. ATP + 4-Amino-2-methyl-5-(phosphooxymethyl)pyrimidine <=> ADP + 4-Amino-5-hydroxymethyl-2-methylpyrimidine diphosphate (R04509, EC 2.7.4.7). Catalysed by hydroxymethylpyrimidine/phosphomethylpyrimidine kinase: thiD (CNEO_4051).
8. 4-Amino-5-hydroxymethyl-2-methylpyrimidine diphosphate + 2-(2-Carboxy-4-methylthiazol-5-yl)ethyl phosphate => Thiamin monophosphate. 4-Amino-5-hydroxymethyl-2-methylpyrimidine diphosphate + 2-(2-Carboxy-4-methylthiazol-5-yl)ethyl phosphate <=> Thiamin monophosphate + Diphosphate + CO2 (R10712, EC 2.5.1.3). Catalysed by thiamine-phosphate pyrophosphorylase: teni (CNEO_2028), thiE (CNEO_4048).
9. Thiamin monophosphate => Thiamin diphosphate. Reaction R00617. No gene is listed for this step.

Pimeloyl-ACP biosynthesis, BioC-BioH pathway, malonyl-ACP => pimeloyl-ACP (module M00572, partly present)
1. Malonyl-[acyl-carrier protein] => Malonyl-[acp] methyl ester. Reaction R09543. No gene is listed for this step.
2. Malonyl-[acp] methyl ester => 3-Ketoglutaryl-[acp] methyl ester. Malonyl-[acp] methyl ester + Malonyl-[acyl-carrier protein] <=> 3-Ketoglutaryl-[acp] methyl ester + CO2 + Acyl-carrier protein (R10115, EC 2.3.1.179). Catalysed by 3-oxoacyl-[acyl-carrier-protein] synthase II: fabF (CNEO_3452).
3. 3-Ketoglutaryl-[acp] methyl ester => 3-Hydroxyglutaryl-[acp] methyl ester. 3-Ketoglutaryl-[acp] methyl ester + NADPH + H+ <=> 3-Hydroxyglutaryl-[acp] methyl ester + NADP+ (R10116, EC 1.1.1.100). Catalysed by 3-oxoacyl-[acyl-carrier protein] reductase: CNEO_1959, fabG (CNEO_3453).
4. 3-Hydroxyglutaryl-[acp] methyl ester => Enoylglutaryl-[acp] methyl ester. 3-Hydroxyglutaryl-[acp] methyl ester <=> Enoylglutaryl-[acp] methyl ester + H2O (R10117, EC 4.2.1.59). Catalysed by 3-hydroxyacyl-[acyl-carrier-protein] dehydratase: fabZ (CNEO_3450).
5. Enoylglutaryl-[acp] methyl ester => Glutaryl-[acp] methyl ester. Reaction R10118. No gene is listed for this step.
6. Glutaryl-[acp] methyl ester => 3-Ketopimeloyl-[acp] methyl ester. Glutaryl-[acp] methyl ester + Malonyl-[acyl-carrier protein] <=> 3-Ketopimeloyl-[acp] methyl ester + CO2 + Acyl-carrier protein (R10119, EC 2.3.1.179). Catalysed by 3-oxoacyl-[acyl-carrier-protein] synthase II: fabF.
7. 3-Ketopimeloyl-[acp] methyl ester => 3-Hydroxypimeloyl-[acp] methyl ester. 3-Ketopimeloyl-[acp] methyl ester + NADPH + H+ <=> 3-Hydroxypimeloyl-[acp] methyl ester + NADP+ (R10120, EC 1.1.1.100). Catalysed by 3-oxoacyl-[acyl-carrier protein] reductase: CNEO_1959, fabG.
8. 3-Hydroxypimeloyl-[acp] methyl ester => Enoylpimeloyl-[acp] methyl ester. 3-Hydroxypimeloyl-[acp] methyl ester <=> Enoylpimeloyl-[acp] methyl ester + H2O (R10121, EC 4.2.1.59). Catalysed by 3-hydroxyacyl-[acyl-carrier-protein] dehydratase: fabZ.
9. Enoylpimeloyl-[acp] methyl ester => Pimeloyl-[acyl-carrier protein] methyl ester. Reaction R10122. No gene is listed for this step.
10. Pimeloyl-[acyl-carrier protein] methyl ester => Pimeloyl-[acyl-carrier protein]. Reaction R09725. No gene is listed for this step.

Cobalamin biosynthesis, aerobic, uroporphyrinogen III => precorrin 2 => cobyrinate a,c-diamide (module M00925, partly present)
1. Uroporphyrinogen III => Precorrin 2. Reaction R03194. No gene is listed for this step.
2. Precorrin 2 => Precorrin 3A. S-Adenosyl-L-methionine + Precorrin 2 <=> S-Adenosyl-L-homocysteine + Precorrin 3A + H+ (R03948, EC 2.1.1.130). Catalysed by precorrin-2/cobalt-factor-2 C20-methyltransferase: cbiL.
3. Precorrin 3A => Precorrin 3B. Reaction R05217. No gene is listed for this step.
4. Precorrin 3B => Precorrin 4. S-Adenosyl-L-methionine + Precorrin 3B <=> S-Adenosyl-L-homocysteine + Precorrin 4 (R05180, EC 2.1.1.131). Catalysed by precorrin-3B C17-methyltransferase / cobalt-factor III methyltransferase: cbiH.
5. Precorrin 4 => Precorrin 5. S-Adenosyl-L-methionine + Precorrin 4 <=> S-Adenosyl-L-homocysteine + Precorrin 5 (R05181, EC 2.1.1.133). Catalysed by precorrin-4/cobalt-precorrin-4 C11-methyltransferase: cbiF.
6. Precorrin 5 => Precorrin 6X. Reaction R05219. No gene is listed for this step.
7. Precorrin 6X => Precorrin 6Y. Precorrin 6Y + NADP+ <=> Precorrin 6X + NADPH + H+ (R05150, EC 1.3.1.54). Catalysed by precorrin-6A/cobalt-precorrin-6A reductase: cbiJ.
8. Precorrin 6Y => Precorrin 8X. Reaction R05149. No gene is listed for this step.
9. Precorrin 8X <=> Hydrogenobyrinate (R05177, EC 5.4.99.61). Catalysed by precorrin-8X/cobalt-precorrin-8 methylmutase: cbiC.
10. Hydrogenobyrinate => Hydrogenobyrinate a,c diamide. Hydrogenobyrinate + 2 L-Glutamine + 2 ATP + 2 H2O <=> Hydrogenobyrinate a,c diamide + 2 Orthophosphate + 2 L-Glutamate + 2 ADP (R05224, EC 6.3.5.9). Catalysed by cobyrinic acid a,c-diamide synthase: cbiA.
11. Hydrogenobyrinate a,c diamide => Cob(II)yrinate a,c diamide. Reaction R05227. No gene is listed for this step.

Siroheme biosynthesis, glutamyl-tRNA => siroheme (module M00846, partly present)
1. L-Glutamyl-tRNA(Glu) => (S)-4-Amino-5-oxopentanoate. Reaction R04109. No gene is listed for this step.
2. (S)-4-Amino-5-oxopentanoate => 5-Aminolevulinate. 5-Aminolevulinate <=> (S)-4-Amino-5-oxopentanoate (R02272, EC 5.4.3.8). Catalysed by glutamate-1-semialdehyde 2,1-aminomutase: hemL (CNEO_1774).
3. 5-Aminolevulinate => Porphobilinogen. 2 5-Aminolevulinate <=> Porphobilinogen + 2 H2O (R00036, EC 4.2.1.24). Catalysed by porphobilinogen synthase: hemB (CNEO_1773).
4. Porphobilinogen => Hydroxymethylbilane. 4 Porphobilinogen + H2O <=> Hydroxymethylbilane + 4 Ammonia (R00084, EC 2.5.1.61). Catalysed by hydroxymethylbilane synthase: hemC (CNEO_1770).
5. Hydroxymethylbilane => Uroporphyrinogen III. Reaction R03165. No gene is listed for this step.
6. Uroporphyrinogen III => Precorrin 2. Reaction R03194. No gene is listed for this step.
7. Precorrin 2 => Sirohydrochlorin. Reaction R03947 (CNEO_1769), as in step 2 of module M00924.
8. Sirohydrochlorin => Siroheme. Reaction R02864. No gene is listed for this step.

C1-unit interconversion, prokaryotes (module M00140, partly present)
1. Tetrahydrofolate => 5,10-Methylenetetrahydrofolate. 5,10-Methylenetetrahydrofolate + Glycine + H2O <=> Tetrahydrofolate + L-Serine (R00945, EC 2.1.2.1). Catalysed by glycine hydroxymethyltransferase: glyA (CNEO_1956).
2. 5,10-Methylenetetrahydrofolate <=> 5,10-Methenyltetrahydrofolate. 5,10-Methylenetetrahydrofolate + NADP+ <=> 5,10-Methenyltetrahydrofolate + NADPH (R01220, EC 1.5.1.5). Catalysed by methylenetetrahydrofolate dehydrogenase (NADP+) / methenyltetrahydrofolate cyclohydrolase: folD (CNEO_2115).
3. 5,10-Methenyltetrahydrofolate <=> 10-Formyltetrahydrofolate. 5,10-Methenyltetrahydrofolate + H2O <=> 10-Formyltetrahydrofolate + H+ (R01655, EC 3.5.4.9). Catalysed by methylenetetrahydrofolate dehydrogenase (NADP+) / methenyltetrahydrofolate cyclohydrolase: folD; methenyltetrahydrofolate cyclohydrolase: CNEO_3550.
4. 10-Formyltetrahydrofolate => Tetrahydrofolate. Reaction R00943. No gene is listed for this step.

Glutathione biosynthesis, glutamate => glutathione (module M00118, partly present)
1. L-Glutamate => gamma-L-Glutamyl-L-cysteine. ATP + L-Glutamate + L-Cysteine <=> ADP + Orthophosphate + gamma-L-Glutamyl-L-cysteine (R00894, EC 6.3.2.2). Catalysed by glutamate---cysteine ligase: gshAB (CNEO_3029).
2. gamma-L-Glutamyl-L-cysteine => Glutathione. ATP + gamma-L-Glutamyl-L-cysteine + Glycine <=> ADP + Orthophosphate + Glutathione (R00497, EC 6.3.2.3). Catalysed by glutamate---cysteine ligase / glutathione synthase: gshAB.

Further reactions
- L-Glutamate => L-Glutamyl-tRNA(Glu). tRNA(Glu) + L-Glutamate + ATP <=> L-Glutamyl-tRNA(Glu) + Diphosphate + AMP (R05578, EC 6.1.1.17). Catalysed by glutamyl-tRNA synthetase: gltX (CNEO_3509).
- Nicotinate D-ribonucleotide => Deamino-NAD+. ATP + Nicotinate D-ribonucleotide <=> Diphosphate + Deamino-NAD+ (R03005, EC 2.7.7.18). Catalysed by nicotinate-nucleotide adenylyltransferase: nadD (CNEO_0727).
- Deamino-NAD+ => NAD+. ATP + Deamino-NAD+ + L-Glutamine + H2O <=> AMP + Diphosphate + NAD+ + L-Glutamate (R00257, EC 6.3.5.1). Catalysed by NAD+ synthase (glutamine-hydrolysing): nadE (CNEO_3483).
- D-Fructose 6-phosphate => D-Mannose 6-phosphate. D-Mannose 6-phosphate <=> D-Fructose 6-phosphate (R00772, EC 5.3.1.8). Catalysed by mannose-6-phosphate isomerase: gmuF (CNEO_0970).
- Dihydropteroate => Dihydrofolate. ATP + Dihydropteroate + L-Glutamate <=> ADP + Orthophosphate + Dihydrofolate (R02237, EC 6.3.2.12, 6.3.2.17). Catalysed by dihydrofolate synthase / folylpolyglutamate synthase: folC (CNEO_2003).
- Dihydrofolate <=> Tetrahydrofolate. Tetrahydrofolate + NAD+ <=> Dihydrofolate + NADH + H+ (R00936, EC 1.5.1.3). Catalysed by dihydrofolate reductase: CNEO_4559.
- Dihydrofolate <=> Tetrahydrofolate. Tetrahydrofolate + NADP+ <=> Dihydrofolate + NADPH + H+ (R00939, EC 1.5.1.3). Catalysed by dihydrofolate reductase: CNEO_4559.
- D-Glucose 1-phosphate => UDP-glucose. UTP + D-Glucose 1-phosphate <=> Diphosphate + UDP-glucose (R00289, EC 2.7.7.9). Catalysed by UTP--glucose-1-phosphate uridylyltransferase: gtaB (CNEO_4192), gtaB (CNEO_4316).
- 2-Oxo-3-hydroxy-4-phosphobutanoate <=> O-Phospho-4-hydroxy-L-threonine. O-Phospho-4-hydroxy-L-threonine + 2-Oxoglutarate <=> 2-Oxo-3-hydroxy-4-phosphobutanoate + L-Glutamate (R05085, EC 2.6.1.52). Catalysed by phosphoserine aminotransferase: serC (CNEO_4651).
- O-Phospho-4-hydroxy-L-threonine => 2-Amino-3-oxo-4-phosphonooxybutyrate. O-Phospho-4-hydroxy-L-threonine + NAD+ <=> 2-Amino-3-oxo-4-phosphonooxybutyrate + NADH + H+ (R05681, EC 1.1.1.262). Catalysed by 4-hydroxythreonine-4-phosphate dehydrogenase: CNEO_1523.
- 2-Amino-3-oxo-4-phosphonooxybutyrate => 3-Amino-2-oxopropyl phosphate. 2-Amino-3-oxo-4-phosphonooxybutyrate <=> 3-Amino-2-oxopropyl phosphate + CO2 (R07406, EC 1.1.1.262). Catalysed by 4-hydroxythreonine-4-phosphate dehydrogenase: CNEO_1523.
- Thiamin monophosphate => Thiamine. Thiamin monophosphate + H2O <=> Thiamine + Orthophosphate (R02135, EC 3.1.3.1). Catalysed by alkaline phosphatase: CNEO_0666.
- Thiamine => Thiamin diphosphate. ATP + Thiamine <=> AMP + Thiamin diphosphate (R00619, EC 2.7.6.2). Catalysed by thiamine pyrophosphokinase: CNEO_3373.
- Dethiobiotin => Biotin. Dethiobiotin + Sulfur donor + 2 S-Adenosyl-L-methionine + 2 e- + 2 H+ <=> Biotin + 2 L-Methionine + 2 5'-Deoxyadenosine (R01078, EC 2.8.1.6). Catalysed by biotin synthase: CNEO_0394, bioB (CNEO_2013).
- (2R)-O-Phospho-3-sulfolactate => (2R)-3-Sulfolactate. (2R)-O-Phospho-3-sulfolactate + H2O <=> (2R)-3-Sulfolactate + Orthophosphate (R05789, EC 3.1.3.71). Catalysed by 2-phosphosulfolactate phosphatase: CNEO_0073.
- 3-Aminopropanal => beta-Alanine. 3-Aminopropanal + NAD+ + H2O <=> beta-Alanine + NADH + H+ (R00904, EC 1.2.1.3). Catalysed by aldehyde dehydrogenase (NAD+): CNEO_2240, ald (CNEO_2737).
- 7,8-Dihydroneopterin 3'-triphosphate => 7,8-Dihydroneopterin. 7,8-Dihydroneopterin 3'-triphosphate + 3 H2O <=> 7,8-Dihydroneopterin + 3 Orthophosphate (R04620, EC 3.1.3.1). Catalysed by alkaline phosphatase: CNEO_0666.
- 4-Methyl-5-(2-phosphooxyethyl)thiazole + 4-Amino-5-hydroxymethyl-2-methylpyrimidine diphosphate => Thiamin monophosphate. 4-Amino-5-hydroxymethyl-2-methylpyrimidine diphosphate + 4-Methyl-5-(2-phosphooxyethyl)thiazole <=> Diphosphate + Thiamin monophosphate (R03223, EC 2.5.1.3). Catalysed by thiamine-phosphate pyrophosphorylase: teni, thiE.
- NAD+ => NADP+. ATP + NAD+ <=> ADP + NADP+ (R00104, EC 2.7.1.23). Catalysed by NAD+ kinase: CNEO_2121.
- 6-Hydroxymethyl-7,8-dihydropterin diphosphate => N-[(7,8-Dihydropterin-6-yl)methyl]-4-(beta-D-ribofuranosyl)aniline 5'-phosphate. 6-Hydroxymethyl-7,8-dihydropterin diphosphate + 4-(beta-D-Ribofuranosyl)aniline 5'-phosphate <=> N-[(7,8-Dihydropterin-6-yl)methyl]-4-(beta-D-ribofuranosyl)aniline 5'-phosphate + Diphosphate (R10339, EC 2.5.1.105). Catalysed by 7,8-dihydropterin-6-yl-methyl-4-(beta-D-ribofuranosyl)aminobenzene 5'-phosphate synthase: CNEO_1254.
- Dihydrofolate <=> Folate. Dihydrofolate + NAD+ <=> Folate + NADH + H+ (R02235, EC 1.5.1.3). Catalysed by dihydrofolate reductase: CNEO_4559.
- Folate => Tetrahydrofolate. Tetrahydrofolate + 2 NAD+ <=> Folate + 2 NADH + 2 H+ (R00937, EC 1.5.1.3). Catalysed by dihydrofolate reductase: CNEO_4559.
- Tetrahydrofolate <=> THF-L-glutamate. ATP + Tetrahydrofolate + L-Glutamate <=> ADP + Orthophosphate + THF-L-glutamate (R00942, EC 6.3.2.17). Catalysed by dihydrofolate synthase / folylpolyglutamate synthase: folC.
- Folate => Tetrahydrofolate. Tetrahydrofolate + 2 NADP+ <=> Folate + 2 NADPH + 2 H+ (R00940, EC 1.5.1.3). Catalysed by dihydrofolate reductase: CNEO_4559.
- Dihydrofolate <=> Folate. Dihydrofolate + NADP+ <=> Folate + NADPH + H+ (R02236, EC 1.5.1.3). Catalysed by dihydrofolate reductase: CNEO_4559.
- 4-Amino-5-hydroxymethyl-2-methylpyrimidine => 4-Amino-2-methyl-5-(phosphooxymethyl)pyrimidine. ATP + 4-Amino-5-hydroxymethyl-2-methylpyrimidine <=> ADP + 4-Amino-2-methyl-5-(phosphooxymethyl)pyrimidine (R03471, EC 2.7.1.49). Catalysed by hydroxymethylpyrimidine/phosphomethylpyrimidine kinase: thiD.
- 5-(2-Hydroxyethyl)-4-methylthiazole => 4-Methyl-5-(2-phosphooxyethyl)thiazole. ATP + 5-(2-Hydroxyethyl)-4-methylthiazole <=> ADP + 4-Methyl-5-(2-phosphooxyethyl)thiazole (R04448, EC 2.7.1.50). Catalysed by hydroxyethylthiazole kinase: thiM (CNEO_4049).
- Pyridoxal <=> Pyridoxal phosphate. ATP + Pyridoxal <=> ADP + Pyridoxal phosphate (R00174, EC 2.7.1.35). Catalysed by pyridoxine kinase: CNEO_2396.
- L-Methionine => S-Adenosyl-L-methionine. Orthophosphate + Diphosphate + S-Adenosyl-L-methionine <=> ATP + L-Methionine + H2O (R00177, EC 2.5.1.6). Catalysed by S-adenosylmethionine synthetase: metK (CNEO_0585).
- Nicotinate => Nicotinate D-ribonucleotide. Nicotinate D-ribonucleotide + Diphosphate + ADP + Orthophosphate <=> Nicotinate + 5-Phospho-alpha-D-ribose 1-diphosphate + ATP + H2O + H+ (R01724, EC 6.3.4.21). Catalysed by nicotinate phosphoribosyltransferase: pncB (CNEO_1817), pncB (CNEO_2222).
- Cob(I)alamin => Cobamide coenzyme. ATP + Cob(I)alamin <=> Triphosphate + Cobamide coenzyme (R01492, EC 2.5.1.17). Catalysed by cob(I)alamin adenosyltransferase: btuR.
- Pyridoxine <=> Pyridoxine phosphate. ATP + Pyridoxine <=> ADP + Pyridoxine phosphate (R01909, EC 2.7.1.35). Catalysed by pyridoxine kinase: CNEO_2396.
- L-Cysteine => [Enzyme]-S-sulfanylcysteine. [Enzyme]-cysteine + L-Cysteine <=> [Enzyme]-S-sulfanylcysteine + L-Alanine (R07460, EC 2.8.1.7). Catalysed by cysteine desulfurase: iscS (CNEO_1786), dndA (CNEO_2689), nifS (CNEO_3440).
- 7,8-Dihydrobiopterin => Tetrahydrobiopterin. Tetrahydrobiopterin + NADP+ <=> 7,8-Dihydrobiopterin + NADPH + H+ (R11765, EC 1.5.1.3). Catalysed by dihydrofolate reductase: CNEO_4559.
- THF-polyglutamate <=> THF-polyglutamate. ATP + THF-polyglutamate(n) + L-Glutamate <=> ADP + Orthophosphate + THF-polyglutamate(n+1) (R04241, EC 6.3.2.17). Catalysed by dihydrofolate synthase / folylpolyglutamate synthase: folC.

Modules complete in this genome
- Adenine ribonucleotide biosynthesis, IMP => ADP,ATP (M00049)
- De novo pyrimidine biosynthesis, glutamine (+ PRPP) => UMP (M00051)
- Pyrimidine ribonucleotide biosynthesis, UMP => UDP/UTP,CDP/CTP (M00052)
- Pantothenate biosynthesis, valine/L-aspartate => pantothenate (M00119)
- Coenzyme A biosynthesis, pantothenate => CoA (M00120)
